One subsystem of SRR9222180.asm1 (Gibbons-Lab/2021_microbiome_course_data), a genome-scale metabolic model of an organism or community that the file does not name: 3 reactions and 1 gene.
The model file names no subsystems; reactions are grouped by the subsystem or pathway that their identifiers have in BiGG, VMH, KEGG or MetaCyc, so a group may be only a fragment of its pathway.

- Cellobiose + H2O <-> 2 D-Glucose in the cytosol. Beta-glucosidase (EC 3.2.1.21, 3.2.1.74), no gene assigned. KEGG R00306, R06104; MetaNetX MNXR96241.
- H2O + Maltose 6'-phosphate <-> D-Glucose 6-phosphate + D-Glucose in the cytosol. Maltose 6  phosphate glucosidase (EC 3.2.1.122), no gene assigned. Rhea 20421, 20422; KEGG R00838, R06115; MetaNetX MNXR101336.
- Maltose + Phosphate -> H2O + Maltose 6'-phosphate in the cytosol. MNXR86162, encoded by k141_797_24.

Subsystem: Starch and sucrose metabolism